Pathway: Nitrogen cycle - Pectobacterium sinaloense
KEGG pathway psia01310
Organism: Pectobacterium sinaloense (Prokaryotes > Bacteria > Enterobacteria > Pectobacterium)
Projected from a reference pathway through KEGG orthologs, so not all of it need apply to this organism.
Only part of this genome's gene assignments is listed here.
Class: Pathway map

[Dissimilatory nitrate reduction, nitrate => ammonia (module M00530, complete in this genome)]
1. Nitrate => Nitrite. Nitrite + Acceptor + H2O <=> Nitrate + Reduced acceptor (R00798, EC 1.7.99.-). Catalysed by nitrate reductase gamma subunit: narI (ACSJGL_07695); nitrate reductase (cytochrome): napA (ACSJGL_06335). Alternatively: Nitrate + Hydroquinone <=> Nitrite + Quinone + H2O (R09497, EC 1.7.5.1). Catalysed by nitrate reductase gamma subunit: narI. Alternatively: 2 Ferrocytochrome + Nitrate <=> 2 Ferricytochrome + Nitrite + H2O (R03071, EC 1.9.6.1). Catalysed by nitrate reductase (cytochrome): napA.
2. Nitrite => Ammonia. Ammonia + 3 NAD+ + 2 H2O <=> Nitrite + 3 NADH + 3 H+ (R00787, EC 1.7.1.4). Catalysed by nitrite reductase [NAD(P)H]: nirB (ACSJGL_04705). Alternatively: Ammonia + 2 H2O + 6 Ferricytochrome c <=> Nitrite + 6 Ferrocytochrome c + 6 H+ (R05712, EC 1.7.2.2). Catalysed by nitrite reductase (cytochrome c-552): nrfA (ACSJGL_06235).

[Modules complete in this genome]
* Assimilatory nitrate reduction, nitrate => ammonia (M00531)
* Dissimilatory nitrate reduction, nitrate => ammonia (M00530)
